One subsystem of AGORA2 Streptococcus sanguinis SK49, a genome-scale metabolic model of Streptococcus sanguinis SK49, version 2.01: 22 reactions and 17 genes.

- 2 ATP + L-glutamine + H2O + Bicarbonate → 2 ADP + Carbamoyl phosphate + L-glutamate + 2 H+ + phosphate in the cytosol. Carbamoyl-Phosphate Synthase (Glutamine-Hydrolysing) (EC 6.3.5.5), encoded by 888808.3.1117_4.peg or 888808.3.1118_1.peg. Rhea 18636; KEGG R00575; MetaNetX MNXR96485.
- L-aspartate + Carbamoyl phosphate → N-Carbamoyl-L-aspartate + H+ + phosphate in the cytosol. aspartate carbamoyltransferase (EC 2.1.3.2), encoded by 888808.3.1116_5.peg. Rhea 20016; KEGG R01397; MetaNetX MNXR96080.
- (S)-dihydroorotate + H2O ⇌ N-Carbamoyl-L-aspartate + H+ in the cytosol. Dihydroorotase (EC 3.5.2.3), encoded by 888808.3.1203_6.peg. Rhea 24299; KEGG R01993; MetaNetX MNXR97428.
- ATP + L-glutamine + H2O + UTP → ADP + CTP + L-glutamate + 2 H+ + phosphate in the cytosol. CTP Synthase (Glutamine) (EC 6.3.4.2), encoded by 888808.3.1856_19.peg. Rhea 26429; KEGG R00573; MetaNetX MNXR96945.
- (S)-dihydroorotate + Fumarate → Orotate + Succinate in the cytosol. Fumarate dependent DHORD (EC 1.3.98.1), encoded by 888808.3.321_9.peg.
- Orotate + 5-Phospho-alpha-D-ribose 1-diphosphate → Orotidine 5-phosphate + Diphosphate in the cytosol. Orotidine-5-phosphate pyrophosphate phosphoribosyltransferase (EC 2.4.2.10), encoded by 888808.3.1198_13.peg. MetaNetX MNXR69599.
- H+ + Orotidine 5-phosphate → CO2 + UMP in the cytosol. Orotidine-5-Phosphate Decarboxylase (EC 4.1.1.23), encoded by 888808.3.1197_14.peg. Rhea 11599; KEGG R00965; MetaNetX MNXR102190.
- ATP + Uridine → ADP + H+ + UMP in the cytosol. Uridine Kinase (ATP:Uridine) (EC 2.7.1.213, 2.7.1.48), encoded by HMPREF9380_RS03825 or WP_032907433.1. KEGG R00964; MetaNetX MNXR105162.
- Cytidine + dCTP → CMP + dCDP + H+ in the cytosol. cytidine kinase (dCTP:Cytidine) (EC 2.7.1.48), encoded by HMPREF9380_RS03825. MetaNetX MNXR73903.
- Cytidine + dUTP → CMP + dUDP + H+ in the cytosol. cytidine kinase (dUTP:Cytidine) (EC 2.7.1.48), encoded by HMPREF9380_RS03825. MetaNetX MNXR73904.
- Cytidine + dATP → CMP + dADP + H+ in the cytosol. cytidine kinase (dATP:Cytidine) (EC 2.7.1.48), encoded by HMPREF9380_RS03825. MetaNetX MNXR59265.
- Cytidine + dGTP → CMP + dGDP + H+ in the cytosol. cytidine kinase (dGTP:Cytidine) (EC 2.7.1.48), encoded by HMPREF9380_RS03825. MetaNetX MNXR73843.
- Cytidine + dTTP → CMP + dTDP + H+ in the cytosol. cytidine kinase (dTTP:Cytidine) (EC 2.7.1.48), encoded by HMPREF9380_RS03825. MetaNetX MNXR73844.
- GTP + Uridine → GDP + H+ + UMP in the cytosol. uridine kinase (GTP:Uridine) (EC 2.7.1.48), encoded by HMPREF9380_RS03825 or WP_032907433.1. KEGG R00968; MetaNetX MNXR105163.
- ITP(3-) + Uridine → H+ + IDP(3-) + UMP in the cytosol. uridine kinase (ITP:Uridine) (EC 2.7.1.48), encoded by HMPREF9380_RS03825 or WP_032907433.1. KEGG R00970; MetaNetX MNXR105164.
- Uridine + UTP → H+ + UDP + UMP in the cytosol. uridine kinase (UTP:Uridine) (EC 2.7.1.48), encoded by HMPREF9380_RS03825. MetaNetX MNXR73712.
- dCTP + Uridine → dCDP + H+ + UMP in the cytosol. uridine kinase (dCTP:Uridine) (EC 2.7.1.48), encoded by HMPREF9380_RS03825. MetaNetX MNXR73895.
- dUTP + Uridine → dUDP + H+ + UMP in the cytosol. uridine kinase (dUTP:Uridine) (EC 2.7.1.48), encoded by HMPREF9380_RS03825. MetaNetX MNXR73896.
- dATP + Uridine → dADP + H+ + UMP in the cytosol. uridine kinase (dATP:Uridine) (EC 2.7.1.48), encoded by HMPREF9380_RS03825. MetaNetX MNXR59266.
- dGTP + Uridine → dGDP + H+ + UMP in the cytosol. uridine kinase (dGTP:Uridine) (EC 2.7.1.48), encoded by HMPREF9380_RS03825. MetaNetX MNXR73814.
- dTTP + Uridine → dTDP + H+ + UMP in the cytosol. uridine kinase (dTTP:Uridine) (EC 2.7.1.48), encoded by HMPREF9380_RS03825. MetaNetX MNXR73845.
- alpha-D-Ribose 5-phosphate + uracil ⇌ H2O + Pseudouridine 5-phosphate in the cytosol. yUMP synthetase (EC 4.2.1.70), encoded by (HMPREF9380_RS01780 and HMPREF9380_RS03705) or ((HMPREF9380_RS07470 or HMPREF9380_RS01500) and (WP_004193147.1 or HMPREF9380_RS02360) and unknown genes and HMPREF9380_RS04240). MetaNetX MNXR70083.

Genes: 888808.3.1116_5.peg, 888808.3.1117_4.peg, 888808.3.1118_1.peg, 888808.3.1856_19.peg, 888808.3.321_9.peg, 888808.3.1203_6.peg, 888808.3.1197_14.peg, 888808.3.1198_13.peg, HMPREF9380_RS03825, WP_032907433.1, HMPREF9380_RS01780, HMPREF9380_RS03705, HMPREF9380_RS07470, HMPREF9380_RS01500, WP_004193147.1, HMPREF9380_RS02360, HMPREF9380_RS04240

Subsystem: Pyrimidine synthesis